Tropane, piperidine and pyridine alkaloid biosynthesis in Candidatus Nitrospira defluvii
Subsystem of Path2Models BMID000000141150, a genome-scale metabolic model of Candidatus Nitrospira defluvii. It holds 2 reactions and 4 genes.
The model assigns no subsystems; reactions are grouped by the KEGG pathway of their KEGG reaction, so a group may be only a fragment of its pathway. Arrows are two-way because the pipeline did not curate directions.

reaction | equation | compartment | EC | gene rule | PMID
L-Phenylalanine:2-oxoglutarate aminotransferase | 2-oxoglutarate + L-phenylalanine <-> keto-phenylpyruvate + L-glutamate | intracellular | 2.6.1.1, 2.6.1.24, 2.6.1.42, 2.6.1.5, 2.6.1.57, 2.6.1.58, 2.6.1.60, 2.6.1.7, 2.6.1.9 | NIDE0420 or NIDE2567 or MetaCyc_GI4U_2289_MONOMER or MetaCyc_GI4U_2522_MONOMER | -
L-phenylalanine:pyruvate aminotransferase | pyruvate + L-phenylalanine <-> keto-phenylpyruvate + L-alanine zwitterion | intracellular | 2.6.1.58 | NIDE0420 or NIDE2567 | -

Genes: NIDE0420, NIDE2567, MetaCyc_GI4U_2289_MONOMER, MetaCyc_GI4U_2522_MONOMER